One subsystem of SRR22360819_bin.12 (ParkinsonLab/Chicken_microbiome), a genome-scale metabolic model of an organism or community that the file does not name: 9 reactions and 1 gene.

1. Octanoyl-[acyl-carrier protein]:malonyl-[acyl-carrier-protein] C-acyltransferase (decarboxylating), EC 2.3.1.180
   H+ + Octanoyl-ACP + Malonyl-acyl-carrierprotein- → CO2 + 3-oxodecanoyl-acp + ACP  (cytosol)
   Genes: k141_4528_1442_501
   KEGG R04960; MetaNetX MNXR109251

2. acetyl-CoA:[acyl-carrier-protein] S-acetyltransferase, EC 2.3.1.180
   Acetyl-CoA + ACP ⇌ CoA + Acetyl-ACP  (cytosol)
   Genes: k141_4528_1442_501
   KEGG R01624; MetaNetX MNXR95376

3. Acyl-[acyl-carrier-protein]:malonyl-[acyl-carrier-protein] C-acyltransferase (decarboxylating), EC 2.3.1.180
   H+ + Malonyl-acyl-carrierprotein- + Acetyl-ACP → CO2 + ACP + Acetoacetyl-ACP  (cytosol)
   Genes: k141_4528_1442_501
   KEGG R04355; MetaNetX MNXR100912

4. Tetradecanoyl-[acyl-carrier protein]:malonyl-[acyl-carrier-protein] C-acyltransferase (decarboxylating), EC 2.3.1.180
   H+ + Malonyl-acyl-carrierprotein- + Myristoyl-ACP → CO2 + ACP + 3-oxohexadecanoyl-acp  (cytosol)
   Genes: k141_4528_1442_501
   KEGG R04968; MetaNetX MNXR109257

5. dodecanoyl-[acyl-carrier-protein]:malonyl-[acyl-carrier-protein] C-acyltransferase (decarboxylating), EC 2.3.1.180
   H+ + Malonyl-acyl-carrierprotein- + Dodecanoyl-ACP → CO2 + ACP + 3-oxotetradecanoyl-acp  (cytosol)
   Genes: k141_4528_1442_501
   KEGG R04726; MetaNetX MNXR109082

6. butyryl-[acyl-carrier protein]:malonyl-[acyl-carrier-protein] C-acyltransferase (decarboxylating), EC 2.3.1.180
   H+ + Malonyl-acyl-carrierprotein- + Butyryl-ACP → CO2 + ACP + 3-Oxohexanoyl-[acp]  (cytosol)
   Genes: k141_4528_1442_501
   KEGG R04952; MetaNetX MNXR109245

7. Decanoyl-[acyl-carrier protein]:malonyl-[acyl-carrier-protein] C-acyltransferase (decarboxylating), EC 2.3.1.180
   H+ + Malonyl-acyl-carrierprotein- + Decanoyl-ACP → CO2 + ACP + 3-oxododecanoyl-acp  (cytosol)
   Genes: k141_4528_1442_501
   KEGG R04963; MetaNetX MNXR109254

8. hexanoyl-[acyl-carrier protein]:malonyl-[acyl-carrier-protein] C-acyltransferase (decarboxylating), EC 2.3.1.180
   H+ + Malonyl-acyl-carrierprotein- + Hexanoyl-ACP → CO2 + ACP + 3-oxooctanoyl-acp  (cytosol)
   Genes: k141_4528_1442_501
   KEGG R04957; MetaNetX MNXR109248

9. beta-ketoacyl-ACP synthase (2), EC 2.3.1.180
   H+ + Acetyl-CoA + Malonyl-acyl-carrierprotein- → CO2 + CoA + Acetoacetyl-ACP  (cytosol)
   Genes: k141_4528_1442_501
   KEGG R10707; MetaNetX MNXR100913

Subsystem: fatty acid biosynthesis initiation I